Intracellular demand in Escherichia coli str. K-12 substr. MG1655
Subsystem of m9-EX_glyc_e5.0-deletion_crpContext_Model (extrevaro/e-merlin), a genome-scale metabolic model of Escherichia coli str. K-12 substr. MG1655. It holds 4 reactions.
The model file names no subsystems; reactions are grouped by the subsystem or pathway that their identifiers have in BiGG, VMH, KEGG or MetaCyc, so a group may be only a fragment of its pathway.

Boundary reactions, cytosol, leaves the system: P-Cresol; 5'-deoxyribose; S-Adenosyl-4-methylthio-2-oxobutanoate; (2R,4S)-2-methyl-2,3,3,4-tetrahydroxytetrahydrofuran.